One subsystem of AGORA2 Klebsiella pneumoniae VAKPC297, a genome-scale metabolic model of Klebsiella pneumoniae VAKPC297, version 2.01: 19 reactions and 18 genes.
Reactions are grouped by the subsystem they have in other AGORA2 strains.

- Glyceraldehyde 3-phosphate + H+ + Pyruvate -> CO2 + 1-deoxy-D-xylulose 5-phosphate in the cytoplasm. 1-deoxy-D-xylulose 5-phosphate synthase (EC 4.1.3.37), encoded by 1284831.3.3279.peg.
- 1-deoxy-D-xylulose 5-phosphate + H+ + NADPH <-> 2-C-methyl-D-erythritol 4-phosphate + NADP+ in the cytoplasm. 1-deoxy-D-xylulose reductoisomerase, reversible (EC 1.1.1.267), encoded by HK45_RS16585 or WP_002889310.1.
- 2-C-methyl-D-erythritol 4-phosphate + CTP + H+ -> 4-(cytidine 5-diphospho)-2-C-methyl-D-erythritol + Diphosphate in the cytoplasm. 2-C-methyl-D-erythritol 4-phosphate cytidylyltransferase (EC 2.7.7.60), encoded by HK45_RS07060 or WP_004151063.1.
- 4-(cytidine 5-diphospho)-2-C-methyl-D-erythritol + ATP -> 2-phospho-4-(cytidine 5-diphospho)-2-C-methyl-D-erythritol + ADP + H+ in the cytoplasm. 4-(cytidine 5-diphospho)-2-C-methyl-D-erythritol kinase (EC 2.7.1.148), encoded by HK45_RS24540.
- 2-phospho-4-(cytidine 5-diphospho)-2-C-methyl-D-erythritol -> 2-C-methyl-D-erythritol 2,4-cyclodiphosphate + CMP in the cytoplasm. 2-C-methyl-D-erythritol 2,4-cyclodiphosphate synthase (EC 4.6.1.12), encoded by HK45_RS07065 or WP_002915113.1.
- 2-C-methyl-D-erythritol 2,4-cyclodiphosphate + NADH -> 1-hydroxy-2-methyl-2-(E)-butenyl 4-diphosphate + H2O + NAD+ in the cytoplasm. 2C-methyl-D-erythritol 2,4 cyclodiphosphate dehydratase (EC 1.17.7.1), encoded by HK45_RS13625.
- 1-hydroxy-2-methyl-2-(E)-butenyl 4-diphosphate + H+ + NADH -> Dimethylallyl diphosphate + H2O + NAD+ in the cytoplasm. 1-hydroxy-2-methyl-2-(E)-butenyl 4-diphosphate reductase (dmpp) (EC 1.17.1.2), encoded by WP_002887979.1 or HK45_RS18010.
- Aspulvinone E + 2 Dimethylallyl diphosphate <-> Aspulvinone H + 2 Diphosphate in the cytoplasm. Dimethylallyl-diphosphate:aspulvinone-E dimethylallyltransferase, encoded by HK45_RS05150.
- 1-hydroxy-2-methyl-2-(E)-butenyl 4-diphosphate + H+ + NADPH <-> Dimethylallyl diphosphate + H2O + NADP+ in the cytoplasm. 4-hydroxy-3-methylbut-2-enyl diphosphate reductase (NADP), reversible (EC 1.17.1.2), encoded by HK45_RS18010 or WP_002887979.1.
- Dimethylallyl diphosphate + Leachianone G <-> Diphosphate + Sophoraflavanone G in the cytoplasm. dimethylallyl-diphosphate:leachianone-G 2-dimethylallyltransferase, encoded by HK45_RS09280.
- Dimethylallyl diphosphate + Naringenin <-> Flavaprenin + Diphosphate in the cytoplasm. dimethylallyl-diphosphate:naringenin 8-dimethylallyltransferase, encoded by HK45_RS22355 or WP_002882914.1.
- 1-hydroxy-2-methyl-2-(E)-butenyl 4-diphosphate + H+ + NADH -> H2O + Isopentenyl diphosphate + NAD+ in the cytoplasm. 1-hydroxy-2-methyl-2-(E)-butenyl 4-diphosphate reductase (ipdp) (EC 1.17.1.2), encoded by WP_002887979.1 or HK45_RS18010.
- 2-trans,6-trans,10-trans-geranylgeranyl diphosphate(3-) + Isopentenyl diphosphate -> all-trans-Pentaprenyl diphosphate + Diphosphate in the cytoplasm. geranylgeranyltranstransferase (EC 2.5.1.81), encoded by WP_002918380.1 or HK45_RS25445.
- Isopentenyl diphosphate + all-trans-Pentaprenyl diphosphate -> all-trans-Hexaprenyl diphosphate + Diphosphate in the cytoplasm. trans-pentaprenyltranstransferase (EC 2.5.1.90), encoded by HK45_RS25445 or WP_002918380.1.
- all-trans-Hexaprenyl diphosphate + Isopentenyl diphosphate -> all-trans-Heptaprenyl diphosphate + Diphosphate in the cytoplasm. trans-hexaprenyltranstransferase (EC 2.5.1.30), encoded by WP_002918380.1 or HK45_RS25445.
- all-trans-Heptaprenyl diphosphate + Isopentenyl diphosphate -> all-trans-Octaprenyl diphosphate + Diphosphate in the cytoplasm. all-trans-Heptaprenyltransferase (EC 2.5.1.90), encoded by WP_002918380.1 or HK45_RS25445.
- 1-hydroxy-2-methyl-2-(E)-butenyl 4-diphosphate + H+ + NADPH -> H2O + Isopentenyl diphosphate + NADP+ in the cytoplasm. isopentenyl-diphosphateNAD(P)+ oxidoreductase (EC 1.17.1.2), encoded by HK45_RS18010 or WP_002887979.1.
- H2O + O2 + Prenyl-L-cysteine -> L-cysteine + Hydrogen peroxide + Prenal in the cytoplasm. S-prenyl-L-cysteine:oxygen oxidoreductase, encoded by WP_002886721.1.
- 4-hydroxybenzoate + all-trans-Nonaprenyl diphosphate; solanesyl diphosphate <-> Nonaprenyl-4-hydroxybenzoate + Diphosphate in the cytoplasm. solanesyl-diphosphate:4-hydroxybenzoate nonaprenyltransferase, encoded by HK45_RS05150.

Genes: HK45_RS24540, HK45_RS05150, WP_002887979.1, HK45_RS18010, HK45_RS16585, WP_002889310.1, 1284831.3.3279.peg, WP_002918380.1, HK45_RS25445, HK45_RS09280, HK45_RS13625, HK45_RS07065, WP_002915113.1, HK45_RS07060, WP_004151063.1, HK45_RS22355, WP_002882914.1, WP_002886721.1

Subsystem: Terpenoid backbone biosynthesis